LPlantarum (Anna-cell/mimeco): NAD de novo biosynthesis IV (anaerobic)
Organism: an organism or community that the file does not name
3 reactions and 2 genes.

- ATP + Nicotinamide ribonucleotide <=> PPi + NAD in the cytosol. ATP:nicotinamide-nucleotide adenylyltransferase (EC 2.7.7.18), encoded by WP_003640290.1. KEGG R00137; MetaNetX MNXR95841.
- ATP + Nicotinate ribonucleotide <=> PPi + Deamido-NAD in the cytosol. ATP:nicotinamide-nucleotide adenylyltransferase (EC 2.7.7.18), encoded by WP_003640290.1. KEGG R03005; MetaNetX MNXR101978.
- ATP + NH3 + Deamido-NAD => PPi + 2 H+ + NAD + AMP in the cytosol. deamido-NAD+:ammonia ligase (AMP-forming) (EC 6.3.1.5), encoded by WP_003640900.1. KEGG R00189; MetaNetX MNXR101897.